Complex Alcohol Metabolism in Saccharomyces cerevisiae S288C
Subsystem of Results_151006_Aerobic_0.25_iMM904_NADcorrected_1127_FTHFLm_Rintala_Aerobic (tlawrence3/Tasmanian-Devil), a genome-scale metabolic model of Saccharomyces cerevisiae S288C. It holds 13 reactions and 14 genes.
The model file names no subsystems; reactions are grouped by the subsystem or pathway that their identifiers have in BiGG, VMH, KEGG or MetaCyc, so a group may be only a fragment of its pathway.

- 3 Methyl 2 oxobutanoate + H => 2_methylpropanal + CO2 in the cytosol. 3 Methyl 2 oxobutanoate decarboxylase (EC 4.1.1.72), encoded by PDC5 [YLR134W] or PDC1 [YLR044C] or (PDC6 [YGR087C] and PDC6 [YGR087C]).
- 2_methylpropanal + H + Nicotinamide adenine dinucleotide reduced => isobutyl_alcohol + NAD+ in the cytosol. Aldehyde dehydrogenase  isobutyl alcohol  NAD (EC 1.1.1.1), encoded by ADH4 [YGL256W] or ADH5 [YBR145W] or SFA1 [YDL168W] or ADH1 [YOL086C] or ADH2 [YMR303C].
- 2_methylpropanal + H + Nicotinamide adenine dinucleotide phosphate reduced => isobutyl_alcohol + NADP+ in the cytosol. Aldehyde dehydrogenase  isobutyl alcohol  NADP (EC 1.1.1, 1.1.1.1, 1.1.1.21), encoded by CSG2 [YBR036C] or ADH6 [YMR318C].
- S 3 Methyl 2 oxopentanoate + H => 2_methylbutyraldehyde + CO2 in the cytosol. 3 Methyl 2 oxopentanoate decarboxylase (EC 4.1.1.72), encoded by PDC1 [YLR044C] or THI3 [YDL080C] or PDC5 [YLR134W] or PDC6 [YGR087C] or ARO10 [YDR380W].
- 2_methylbutyraldehyde + H + Nicotinamide adenine dinucleotide reduced => 2 methyl 1 butanol + NAD+ in the cytosol. Aldehyde dehydrogenase  2 methylbutanol  NAD (EC 1.1.1.1, 1.1.1.2), encoded by ADH5 [YBR145W] or ADH2 [YMR303C] or SFA1 [YDL168W] or ADH4 [YGL256W] or ADH1 [YOL086C].
- 2_methylbutyraldehyde + H + Nicotinamide adenine dinucleotide phosphate reduced => 2 methyl 1 butanol + NADP+ in the cytosol. Aldehyde dehydrogenase  2 methylbutanol  NADP (EC 1.1.1.2, 1.1.1.21), encoded by YPR1 [YDR368W] or ADH6 [YMR318C] or CSG2 [YBR036C].
- 2_methylbutyraldehyde + H + Nicotinamide adenine dinucleotide reduced => 2 methyl 1 butanol + NAD+ in the mitochondrion. Aldehyde dehydrogenase  2 methylbutanol  NAD   mitochondrial (EC 1.1.1.1, 1.1.1.2), encoded by ADH3 [YMR083W].
- 2_methylpropanal + H + Nicotinamide adenine dinucleotide reduced => isobutyl_alcohol + NAD+ in the mitochondrion. Aldehyde dehydrogenase  isobutyl alcohol  NAD   mitochondrial (EC 1.1.1.1), encoded by ADH3 [YMR083W].
- H + Nicotinamide adenine dinucleotide reduced + Phenylacetaldehyde => 2_phenylethanol + NAD+ in the cytosol. Aldehyde dehydrogenase  2 phenylethanol  NAD (EC 1.1.1.1, 1.1.1.90), encoded by ADH4 [YGL256W] or ADH2 [YMR303C] or SFA1 [YDL168W] or ADH1 [YOL086C] or ADH5 [YBR145W].
- H + Nicotinamide adenine dinucleotide reduced + Phenylacetaldehyde => 2_phenylethanol + NAD+ in the mitochondrion. Aldehyde dehydrogenase  2 phenylethanol  NAD   mitochondrial (EC 1.1.1.1, 1.1.1.90), encoded by ADH3 [YMR083W].
- H + Nicotinamide adenine dinucleotide phosphate reduced + Phenylacetaldehyde => 2_phenylethanol + NADP+ in the cytosol. Aldehyde dehydrogenase  2 phenylethanol  NADP (EC 1.1.1, 1.1.1.21), encoded by ADH6 [YMR318C] or CSG2 [YBR036C].
- H + Indole 3 acetaldehyde + Nicotinamide adenine dinucleotide reduced => Indole 3 ethanol + NAD+ in the cytosol. Aldehyde dehydrogenase  tryptophol  NAD (EC 1.1.1.190), encoded by ADH4 [YGL256W] or SFA1 [YDL168W] or ADH2 [YMR303C] or ADH5 [YBR145W] or ADH1 [YOL086C].
- H + Indole 3 acetaldehyde + Nicotinamide adenine dinucleotide reduced => Indole 3 ethanol + NAD+ in the mitochondrion. Aldehyde dehydrogenase  tryptophol  NAD   mitochondrial (EC 1.1.1.190), encoded by ADH3 [YMR083W].